Cardiolipin Biosynthesis CL(i-12:0/i-24:0/a-13:0/i-20:0)[rac] (SMP0537032)

Organism: Mus musculus
Category: Metabolite Pathway / Metabolic

Summary
Cardiolipin (CL) is an important component of the inner mitochondrial membrane where it constitutes about 20% of the total lipid composition. It is essential for the optimal function of numerous enzymes that are involved in mitochondrial energy metabolism (Wikipedia). Cardiolipin biosynthesis occurs mainly in the mitochondria, but there also exists an alternative synthesis route for CDP-diacylglycerol that takes place in the endoplasmic reticulum. This second route may supplement this pathway. All membrane-localized enzymes are coloured dark green in the image. First, dihydroxyacetone phosphate (or glycerone phosphate) from glycolysis is used by the cytosolic enzyme glycerol-3-phosphate dehydrogenase [NAD(+)] to synthesize sn-glycerol 3-phosphate. Second, the mitochondrial outer membrane enzyme glycerol-3-phosphate acyltransferase esterifies an acyl-group to the sn-1 position of sn-glycerol 3-phosphate to form 1-acyl-sn-glycerol 3-phosphate (lysophosphatidic acid or LPA). Third, the enzyme 1-acyl-sn-glycerol-3-phosphate acyltransferase converts LPA into phosphatidic acid (PA or 1,2-diacyl-sn-glycerol 3-phosphate) by esterifying an acyl-group to the sn-2 position of the glycerol backbone. PA is then transferred to the inner mitochondrial membrane to continue cardiolipin synthesis. Fourth, magnesium-dependent phosphatidate cytidylyltransferase catalyzes the conversion of PA into CDP-diacylglycerol. Fifth, CDP-diacylglycerol--glycerol-3-phosphate 3-phosphatidyltransferase synthesizes phosphatidylglycerophosphate (PGP). Sixth, phosphatidylglycerophosphatase and protein-tyrosine phosphatase dephosphorylates PGP to form phosphatidylglycerol (PG). Last, cardiolipin synthase catalyzes the synthesis of cardiolipin by transferring a phosphatidyl group from a second CDP-diacylglycerol to PG. It requires a divalent metal cation cofactor.

Reactions among these elements
1. Dihydroxyacetone phosphate + NADH => Glycerol 3-phosphate + NAD; catalysed by Glycerol-3-phosphate dehydrogenase [NAD(+)], cytoplasmic (Gpd1)
2. Isododecanoyl-CoA + Glycerol 3-phosphate => Coenzyme A + LysoPA(i-12:0/0:0); catalysed by Glycerol-3-phosphate acyltransferase
3. LysoPA(i-12:0/0:0) + Isotetracosanoyl-CoA => PA(i-12:0/i-24:0) + Coenzyme A; catalysed by 1-Acyl-sn-glycerol-3-phosphate acyltransferase epsilon
4. Cytidine triphosphate + PA(i-12:0/i-24:0) => Pyrophosphate + CDP-DG(i-12:0/i-24:0); catalysed by Phosphatidate cytidylyltransferase 2
5. CDP-DG(i-12:0/i-24:0) + Glycerol 3-phosphate => PGP(i-12:0/i-24:0) + Cytidine monophosphate; catalysed by CDP-diacylglycerol--glycerol-3-phosphate 3-phosphatidyltransferase, mitochondrial

Proteins
Glycerol-3-phosphate dehydrogenase [NAD(+)], cytoplasmic (Gpd1, P13707); Glycerol-3-phosphate dehydrogenase [NAD(+)], cytoplasmic (Gpd1, Q5DTS5); 1-Acyl-sn-glycerol-3-phosphate acyltransferase epsilon (Agpat5, Q9D1E8); 1-acyl-sn-glycerol-3-phosphate acyltransferase epsilon (Agpat5, Q8CGN6); Phosphatidate cytidylyltransferase 2 (Cds2, Q99L43); Phosphatidate cytidylyltransferase 2 (Cds2, Q6NSU1); CDP-diacylglycerol--glycerol-3-phosphate 3-phosphatidyltransferase, mitochondrial (Pgs1, Q8BHF7); CDP-diacylglycerol--glycerol-3-phosphate 3-phosphatidyltransferase, mitochondrial (Pgs1, Q8R4R7); Phosphatidylglycerophosphatase and protein-tyrosine phosphatase 1 (Ptpmt1, Q66GT5); Phosphatidylglycerophosphatase and protein-tyrosine phosphatase 1 (Ptpmt1, Q9D622); Glycerol-3-phosphate acyltransferase; Cardiolipin synthase

Genes in the diagram
Gpam, Crls1

Metabolites
CDP-DG(a-13:0/i-20:0); CDP-DG(i-12:0/i-24:0); Coenzyme A; Cytidine monophosphate; Cytidine triphosphate; Dihydroxyacetone phosphate; Glycerol 3-phosphate; Hydrogen Ion; Isododecanoyl-CoA; Isotetracosanoyl-CoA; LysoPA(i-12:0/0:0); NAD; NADH; PA(i-12:0/i-24:0); PG(16:0/16:0); PGP(i-12:0/i-24:0); Phosphate; Pyrophosphate; Water

References
PMID 3027100, PMID 3755721, PMID 3015943, PMID 1721057, PMID 16682971, PMID 16141072